One subsystem of AGORA2 Escherichia coli AD30, a genome-scale metabolic model of Escherichia coli AD30, version 2.01: 185 reactions and 4 genes.

- 1-hydroxy S-ibuprofen-glucuronide + Water => 1-hydroxy S-ibuprofen + D-glucuronate + proton in the cytosol. 1-hydroxy S-ibuprofen beta-glucuronidase, encoded by 1169664.3.92_56.peg.
- 1-OH-midazolam-glucuronide + Water => 1-OH-midazolam + D-glucuronate in the cytosol. 1-OH-midazolam-glucuronide beta-glucuronidase, encoded by 1169664.3.92_56.peg.
- 2-hydroxy-atorvastatin-acyl-glucuronide + Water => 2-hydroxy-atorvastatin-acid / ortho-hydroxy-atorvastatin acid + D-glucuronate + proton in the cytosol. 2-hydroxy-atorvastatin-acyl-glucuronide beta-glucuronidase, encoded by 1169664.3.92_56.peg.
- 2-hydroxy-atorvastatin-lactone-glucuronide + Water => 2-hydroxy-atorvastatin-lactone / ortho-hydroxy-atorvastatin lactone + D-glucuronate in the cytosol. 2-hydroxy-atorvastatin-lactone-glucuronide beta-glucuronidase, encoded by 1169664.3.92_56.peg.
- 2-hydroxy S-ibuprofen-glucuronide + Water => 2-hydroxy-S-ibuprofen + D-glucuronate + proton in the cytosol. 2-hydroxy-S-ibuprofen beta-glucuronidase, encoded by 1169664.3.92_56.peg.
- 2-Hydroxy Carbamazepine Glucuronide + Water => 2-Hydroxycarbamazepine + D-glucuronate in the cytosol. 2-Hydroxy Carbamazepine Glucuronide beta-glucuronidase, encoded by 1169664.3.92_56.peg.
- 2-Hydroxymetronidazole Glucuronide + Water => 2-Hydroxymetronidazole + D-glucuronate in the cytosol. 2-Hydroxymetronidazole Glucuronide beta-glucuronidase, encoded by 1169664.3.92_56.peg.
- 3-hydroxy S-ibuprofen-glucuronide + Water => 3-hydroxy S-ibuprofen + D-glucuronate + proton in the cytosol. 3-hydroxy S-ibuprofen beta-glucuronidase, encoded by 1169664.3.92_56.peg.
- 3-Hydroxy Carbamazepine Glucuronide + Water => 3-Hydroxycarbamazepine + D-glucuronate in the cytosol. 3-Hydroxy Carbamazepine Glucuronide beta-glucuronidase, encoded by 1169664.3.92_56.peg.
- 3-Hydroxydesloratadine Glucuronide + Water => 3-Hydroxydesloratadine + D-glucuronate in the cytosol. 3-Hydroxydesloratadine Glucuronide beta-glucuronidase, encoded by 1169664.3.92_56.peg.
- 3-Hydroxy N-Desethylamiodarone Glucuronide (3-Hydroxy_MDEA_Glc) (M15) + Water => 3-Hydroxy N-Desethylamiodarone (3-Hydroxy_MDEA) (M8) + D-glucuronate in the cytosol. 3-Hydroxy N-Desethylamiodarone Glucuronide (3-Hydroxy_MDEA_Glc) (M15) beta-glucuronidase, encoded by 1169664.3.92_56.peg.
- 3-Hydroxymorphinan O-Glucuronide + Water => 3-Hydroxymorphinan + D-glucuronate in the cytosol. 3-Hydroxymorphinan O-Glucuronide beta-glucuronidase, encoded by 1169664.3.92_56.peg.
- 4-Dehydroxytempol 1-O-Glucuronide + Water => 4-Dehydroxytempol + D-glucuronate + proton in the cytosol. 4-Dehydroxytempol 1-O-Glucuronide beta-glucuronidase, encoded by 1169664.3.92_56.peg.
- 4-OH-midazolam-glucuronide + Water => 4-OH-midazolam + D-glucuronate in the cytosol. 4-OH-midazolam-glucuronide beta-glucuronidase, encoded by 1169664.3.92_56.peg.
- 4-Hydroxydiclofenac Glucuronide + Water => 4-Hydroxydiclofenac + D-glucuronate + proton in the cytosol. 4-Hydroxydiclofenac Glucuronide beta-glucuronidase, encoded by 1169664.3.92_56.peg.
- 4-Hydroxybenzyl Ketoprofen Glucuronide + Water => 4-Hydroxybenzyl Ketoprofen + D-glucuronate + proton in the cytosol. 4-Hydroxybenzyl Ketoprofen Glucuronide beta-glucuronidase, encoded by 1169664.3.92_56.peg.
- 4-Hydroxy Levamisole Glucuronide + Water => 4-Hydroxy Levamisole (M1) + D-glucuronate in the cytosol. 4-Hydroxy Levamisole Glucuronide beta-glucuronidase, encoded by 1169664.3.92_56.peg.
- 4-Hydroxymethamphetamine Glucuronide + Water => 4-Hydroxymethamphetamine + D-glucuronate + proton in the cytosol. 4-Hydroxymethamphetamine Glucuronide beta-glucuronidase, encoded by 1169664.3.92_56.peg.
- 4-Hydroxypropranolol Glucuronide + Water => 4-Hydroxypropanolol + D-glucuronate in the cytosol. 4-Hydroxypropranolol Glucuronide beta-glucuronidase, encoded by 1169664.3.92_56.peg.
- 4-Hydroxy Triazolam Glucuronide + Water => 4-Hydroxytriazolam + D-glucuronate in the cytosol. 4-Hydroxy Triazolam Glucuronide beta-glucuronidase, encoded by 1169664.3.92_56.peg.
- 4-Hydroxyvoriconazole Glucuronide + Water => 4-Hydroxyvoriconazole + D-glucuronate + proton in the cytosol. 4-Hydroxyvoriconazole Glucuronide beta-glucuronidase, encoded by 1169664.3.92_56.peg.
- 5,6-Dihydro-5-fluorouracil + Nicotinamide adenine dinucleotide phosphate <=> 5-Fluorouracil + proton + Nicotinamide adenine dinucleotide phosphate - reduced in the cytosol. Dihydrouracil Dehydrogenase (NADP) (5,6-dihydro-fluorouracil), encoded by 1169664.3.1919_36.peg.
- 5-hydroxy-fluvastatin-glucuronide + Water => 5-hydroxy-fluvastatin + D-glucuronate in the cytosol. 5-hydroxy-fluvastatin-glucuronide beta-glucuronidase, encoded by 1169664.3.92_56.peg.
- 5-Hydroxy-Sulfapyridine-O-Glucuronide + Water => 5-Hydroxy-Sulfapyridine + D-glucuronate + proton in the cytosol. 5-Hydroxy-Sulfapyridine-O-Glucuronide beta-glucuronidase, encoded by 1169664.3.92_56.peg.
- 6-beta-OH-gliclazide-glucuronide + Water => 6-beta-OH-gliclazide + D-glucuronate in the cytosol. 6-beta-OH-gliclazide-glucuronide beta-glucuronidase, encoded by 1169664.3.92_56.peg.
- 6-hydroxy-fluvastatin-glucuronide + Water => 6-hydroxy-fluvastatin + D-glucuronate in the cytosol. 6-hydroxy-fluvastatin-glucuronide beta-glucuronidase, encoded by 1169664.3.92_56.peg.
- 7-beta-OH-gliclazide-glucuronide + Water => 7-beta-OH-gliclazide + D-glucuronate in the cytosol. 7-beta-OH-gliclazide beta-glucuronidase, encoded by 1169664.3.92_56.peg.
- 7-hydroxy-Efavirenz Glucuronide + Water => 7-hydroxy-Efavirenz + D-glucuronate + proton in the cytosol. 7-hydroxy-Efavirenz Glucuronide beta-glucuronidase, encoded by 1169664.3.92_56.peg.
- 8,14-Dihydroxyefavirenz Glucuronide + Water => 8,14-Dihydroxyefavirenz + D-glucuronate + proton in the cytosol. 8 14-Dihydroxyefavirenz Glucuronide beta-glucuronidase, encoded by 1169664.3.92_56.peg.
- 8-hydroxy-Efavirenz Glucuronide + Water => 8-hydroxy-Efavirenz + D-glucuronate + proton in the cytosol. 8-hydroxy-Efavirenz Glucuronide beta-glucuronidase, encoded by 1169664.3.92_56.peg.
- 5-Aminosalicylic Acid (Mesalamine) + Acetyl-CoA => N-Acetyl-5-Aminosalicylic Acid + Coenzyme A in the cytosol. 5-aminosalicylic acid acetylation, encoded by 1169664.3.4344_48.peg.
- Acetaminophen glucuronide + Water => acetaminophen/ paracetamol + D-glucuronate in the cytosol. Acetaminophen glucuronide beta-glucuronidase, encoded by 1169664.3.92_56.peg.
- Acetaminophen Glucuronide + Water => acetaminophen/ paracetamol + D-glucuronate in the cytosol. Acetaminophen Glucuronide beta-glucuronidase, encoded by 1169664.3.92_56.peg.
- Acetyl 4-Aminobenzoylglycine Glucuronide + Water => Acetyl 4-Aminobenzoylglycine + D-glucuronate in the cytosol. Acetyl 4-Aminobenzoylglycine Glucuronide beta-glucuronidase, encoded by 1169664.3.92_56.peg.
- O2 [periplasm] + R788 (Fostamatinib) [periplasm] => Carbon dioxide [periplasm] + proton [cytosol] + hydrogenphosphate [cytosol] + R406 [periplasm]. Glycerone Phosphate Phosphohydrolase (Fostamatinib), periplasmatic, no gene assigned.
- 4-Hydroxyalprazolam Glucuronide + Water => 4-Hydroxyalprazolam + D-glucuronate in the cytosol. 4-Hydroxyalprazolam Glucuronide beta-glucuronidase, encoded by 1169664.3.92_56.peg.
- Alpha-Hydroxyalprazolam Glucuronide + Water => Alpha-Hydroxyalprazolam + D-glucuronate in the cytosol. Alpha-Hydroxyalprazolam Glucuronide beta-glucuronidase, encoded by 1169664.3.92_56.peg.
- Desmethylalfentanil Glucuronide (AM14 Glucuronide) + Water => Desmethylalfentanil (AM14) + D-glucuronate + proton in the cytosol. Desmethylalfentanil Glucuronide (AM14 Glucuronide) beta-glucuronidase, encoded by 1169664.3.92_56.peg.
- AM1c-glucuronide (cyclosporine) + Water => AM1c (cyclosporine) + D-glucuronate in the cytosol. AM1c-glucuronide (cyclosporine) beta-glucuronidase, encoded by 1169664.3.92_56.peg.
- N-(4-Hydroxyphenyl)Propanamide Glucuronide (AM5 Glucuronide) + Water => N-(4-Hydroxyphenyl)Propanamide (AM5) + D-glucuronate + proton in the cytosol. N-(4-Hydroxyphenyl)Propanamide Glucuronide (AM5 Glucuronide) beta-glucuronidase, encoded by 1169664.3.92_56.peg.
- Desmethylnoralfentanil Glucuronide (AM6 Glucuronide) + Water => Desmethylnoralfentanil (AM6) + D-glucuronate + proton in the cytosol. Desmethylnoralfentanil Glucuronide (AM6 Glucuronide) beta-glucuronidase, encoded by 1169664.3.92_56.peg.
- Carboxylamiodarone Glucuronide (M19) + Water => Carboxylamiodarone (M12) + D-glucuronate + proton in the cytosol. Carboxylamiodarone Glucuronide (M19) beta-glucuronidase, encoded by 1169664.3.92_56.peg.
- Amiodarone Glucuronide (M16) + Water => Amiodarone + D-glucuronate + proton in the cytosol. Amiodarone Glucuronide (M16) beta-glucuronidase, encoded by 1169664.3.92_56.peg.
- Amantadine M6 Glucuronide + Water => Oxidation Product Of M3 M6 + D-glucuronate in the cytosol. Amantadine M6 Glucuronide beta-glucuronidase, encoded by 1169664.3.92_56.peg.
- 4-Aminobenzoylglycine Glucuronide + Water => 4-Aminobenzoylglycine + D-glucuronate in the cytosol. 4-Aminobenzoylglycine Glucuronide beta-glucuronidase, encoded by 1169664.3.92_56.peg.
- atorvastatin-acyl-glucuronide / G2 => atorvastatin-lactone + D-glucuronate in the cytosol. atorvastatin-acyl-glucuronide / G2 beta-glucuronidase, encoded by 1169664.3.92_56.peg.
- atorvastatin-ether-glucuronide -G1 + 2 Water => atorvastatin-acid + 2 D-glucuronate in the cytosol. atorvastatin-ether-glucuronide -G1 beta-glucuronidase, encoded by 1169664.3.92_56.peg.
- atorvastatin-lactone-ether-glucuronide / G3 + Water => atorvastatin-lactone + D-glucuronate in the cytosol. atorvastatin-lactone-ether-glucuronide / G3 beta-glucuronidase, encoded by 1169664.3.92_56.peg.
- Bis-(P-Hydroxy-Phenyl)-Pyridyl-2-Methane Glucuronide + Water => (Bis-(P-Hydroxyphenyl)-Pyridyl-2-Methane + D-glucuronate + proton in the cytosol. Bis-(P-Hydroxy-Phenyl)-Pyridyl-2-Methane Glucuronide beta-glucuronidase, encoded by 1169664.3.92_56.peg.
- BILR M10 + Water => BILR 355 + D-glucuronate + proton in the cytosol. BILR M10 beta-glucuronidase, encoded by 1169664.3.92_56.peg.
- BILR M12 + Water => BILR M7 + D-glucuronate + proton in the cytosol. BILR M12 beta-glucuronidase, encoded by 1169664.3.92_56.peg.
- BILR M15 + Water => BILR M14 + D-glucuronate + proton in the cytosol. BILR M15 beta-glucuronidase, encoded by 1169664.3.92_56.peg.
- BILR M16 + Water => BILR 355 + D-glucuronate + proton in the cytosol. BILR M16 beta-glucuronidase, encoded by 1169664.3.92_56.peg.
- Bosentan Glucuronide + Water => Bosentan + D-glucuronate + proton in the cytosol. Bosentan Glucuronide beta-glucuronidase, encoded by 1169664.3.92_56.peg.
- Benzoic Acid Glucuronide + Water => benzoate + D-glucuronate + proton in the cytosol. Benzoic Acid Glucuronide beta-glucuronidase, encoded by 1169664.3.92_56.peg.
- Chloramphenicol [periplasm] + proton [cytosol] + Nicotinamide adenine dinucleotide phosphate - reduced [cytosol] <=> Water [cytosol] + Nicotinamide adenine dinucleotide phosphate [cytosol] + Nitrosochloramphenicol [periplasm]. Chloramphenicol Microbiota nitroreduction, periplasmatic, no gene assigned.
- S-carboxy ibuprofen glucuronide + Water => S-carboxy ibuprofen + D-glucuronate + proton in the cytosol. S-carboxy ibuprofen beta-glucuronidase, encoded by 1169664.3.92_56.peg.
- Carbamazepine Glucuronide + Water => Carbamazepine + D-glucuronate in the cytosol. Carbamazepine Glucuronide beta-glucuronidase, encoded by 1169664.3.92_56.peg.
- 4 proton [cytosol] + 0.5 O2 [cytosol] + Ubiquinol-8 [cytosol] => Water [cytosol] + 4 proton [periplasm] + Ubiquinone-8 [cytosol]. Cytochrome Cbb3 oxidase (Ubiquinol), periplasmatic, no gene assigned.
- CD6168 Glucuronide + Water => CD6168 + D-glucuronate + 2 proton in the cytosol. CD6168 Glucuronide beta-glucuronidase, encoded by 1169664.3.92_56.peg.
- Chloramphenicol 3-Glucuronide + Water => Chloramphenicol + D-glucuronate in the cytosol. Chloramphenicol 3-Glucuronide beta-glucuronidase, encoded by 1169664.3.92_56.peg.
- Carboxycelecoxib Glucuronide + Water => Carboxycelecoxib + D-glucuronate + proton in the cytosol. Carboxycelecoxib Glucuronide beta-glucuronidase, encoded by 1169664.3.92_56.peg.
- Celecoxib Glucuronide + Water => Celecoxib + D-glucuronate in the cytosol. Celecoxib Glucuronide beta-glucuronidase, encoded by 1169664.3.92_56.peg.
- Clopidogrel Acyl-Beta-D-Glucuronide + Water => Clopidogrel Carboxylic Acid + D-glucuronate in the cytosol. Clopidogrel Acyl-Beta-D-Glucuronide beta-glucuronidase, encoded by 1169664.3.92_56.peg.
- cerivastatin-M1-glucuronide + Water => cerivastatin-M1 + D-glucuronate in the cytosol. cerivastatin-M1-glucuronide beta-glucuronidase, encoded by 1169664.3.92_56.peg.
- cerivastatin-M23-glucuronide + Water => cerivastatin-M23 + D-glucuronate in the cytosol. cerivastatin-M23-glucuronide beta-glucuronidase, encoded by 1169664.3.92_56.peg.
- Clonazepam [periplasm] + 3 proton [cytosol] + 3 Nicotinamide adenine dinucleotide phosphate - reduced [cytosol] <=> 7-Aminoclonazepam [periplasm] + 2 Water [cytosol] + 3 Nicotinamide adenine dinucleotide phosphate [cytosol]. Clonazepam Microbiota nitroreduction, periplasmatic, no gene assigned.
- Deaminated Amiodarone Glucuronide (M14) + Water => Deaminated Amiodarone (M5) + D-glucuronate in the cytosol. Deaminated Amiodarone Glucuronide (M14) beta-glucuronidase, encoded by 1169664.3.92_56.peg.
- Diclofenac Acyl Glucuronide + Water => Diclofenac + D-glucuronate + proton in the cytosol. Diclofenac Acyl Glucuronide beta-glucuronidase, encoded by 1169664.3.92_56.peg.
- Di-N-Desethylamiodarone Glucuronide Conjugate (DDEA_Glc) + Water => Di-N-Desethylamiodarone (DDEA) + D-glucuronate in the cytosol. Di-N-Desethylamiodarone Glucuronide Conjugate (DDEA_Glc) beta-glucuronidase, encoded by 1169664.3.92_56.peg.
- Desmethylastemozole Glucuronide + Water => Desmethylastemizole + D-glucuronate in the cytosol. Desmethylastemozole Glucuronide beta-glucuronidase, encoded by 1169664.3.92_56.peg.
- Digoxin 16-Glucuronide + Water => Digoxin + D-glucuronate + proton in the cytosol. Digoxin 16-Glucuronide beta-glucuronidase, encoded by 1169664.3.92_56.peg.
- Deleobuvir Glucuronide + Water => Deleobuvir + D-glucuronate + 2 proton in the cytosol. Deleobuvir Glucuronide beta-glucuronidase, encoded by 1169664.3.92_56.peg.
- Donepezil Metabolite M11 + Water => 6-O-Desmethyldonepezil + D-glucuronate in the cytosol. Donepezil Metabolite M11 beta-glucuronidase, encoded by 1169664.3.92_56.peg.
- Donepezil Metabolite M12 + Water => 5-O-Desmethyl Donepezil + D-glucuronate in the cytosol. Donepezil Metabolite M12 beta-glucuronidase, encoded by 1169664.3.92_56.peg.
- Donepezil Metabolite M13 + Water => Donepezil Metabolite M9 + D-glucuronate in the cytosol. Donepezil Metabolite M13 beta-glucuronidase, encoded by 1169664.3.92_56.peg.
- Donepezil Metabolite M14 + Water => Donepezil Metabolite M9 + D-glucuronate in the cytosol. Donepezil Metabolite M14 beta-glucuronidase, encoded by 1169664.3.92_56.peg.
- Etravarine Dihydroxylated Glucuronide + Water => Etravarine Dihydroxylated (M4, M5, M6) + D-glucuronate + proton in the cytosol. Etravarine Dihydroxylated Glucuronide beta-glucuronidase, encoded by 1169664.3.92_56.peg.
- Dihydroxyvoriconazole Glucuronide + Water => Dihydroxyvoriconazole + D-glucuronate + proton in the cytosol. Dihydroxyvoriconazole Glucuronide beta-glucuronidase, encoded by 1169664.3.92_56.peg.
- Dextrorphan O-Glucuronide + Water => Dextrorphan + D-glucuronate + proton in the cytosol. Dextrorphan O-Glucuronide beta-glucuronidase, encoded by 1169664.3.92_56.peg.
- Efavirenz Glucuronide + Water => Efavirenz + D-glucuronate + proton in the cytosol. Efavirenz Glucuronide beta-glucuronidase, encoded by 1169664.3.92_56.peg.
- Eltrombopag Glucuronide (M2) + Water => Eltrombopag + D-glucuronate + proton in the cytosol. Eltrombopag Glucuronide (M2) beta-glucuronidase, encoded by 1169664.3.92_56.peg.
- Eltrombopag M4 (Glucuronide Conjugate) + Water => D-glucuronate + proton + Sb_Y (Intermediate Of M4) in the cytosol. Eltrombopag M4 (Glucuronide Conjugate) beta-glucuronidase, encoded by 1169664.3.92_56.peg.
- 17beta-estradiol 3-glucosiduronic acid + Water => Estradiol c + D-glucuronate + proton in the cytosol. Estradiol-17-glucuronide beta-glucuronidase, encoded by 1169664.3.92_56.peg.
- 16-Glucuronide-estriol + Water => Estriol c + D-glucuronate + proton in the cytosol. Estriol-16-glucuronide beta-glucuronidase, encoded by 1169664.3.92_56.peg.
- estrone 3-glucosiduronic acid + Water => Estrone cytosol + D-glucuronate + proton in the cytosol. Estrone-3-glucuronide beta-glucuronidase, encoded by 1169664.3.92_56.peg.
- Ezetimibe Glucuronide + Water => Ezetimibe + D-glucuronate in the cytosol. Ezetimibe Glucuronide beta-glucuronidase, encoded by 1169664.3.92_56.peg.
- 5-Fluorocytosine + Water + proton => 5-Fluorouracil + Ammonium in the cytosol. Cytosine Deaminase (5-Fluorocytosine), encoded by 1169664.3.2245.peg.
- 5-Fluorocytosine + Water + proton => 5-Fluorouracil + Ammonium in the periplasm. Cytosine Deaminase (5-Fluorocytosine), periplasmatic, no gene assigned.
- fluvstatin-glucuronide + Water => fluvastatin + D-glucuronate in the cytosol. fluvstatin-glucuronide beta-glucuronidase, encoded by 1169664.3.92_56.peg.
- des-isopropyl-dihydro-fluvastatin-tetranor-glucuronide + Water => des-isopropyl-dihydro-fluvastatin-tetranor + D-glucuronate in the cytosol. des-isopropyl-dihydro-fluvastatin-tetranor-glucuronide beta-glucuronidase, encoded by 1169664.3.92_56.peg.
- Galantamine Glucuronide + Water => D-glucuronate + Galantamine in the cytosol. Galantamine Glucuronide beta-glucuronidase, encoded by 1169664.3.92_56.peg.
- Gemfibrozil 1-O-Beta-Glucuronide + Water => D-glucuronate + Gemfibrozil + proton in the cytosol. Gemfibrozil 1-O-Beta-Glucuronide beta-glucuronidase, encoded by 1169664.3.92_56.peg.
- M3 Glucuronide + Water => D-glucuronate + Gemfibrozil M3 (Benzoic Acid Metabolite) + proton in the cytosol. M3 Glucuronide beta-glucuronidase, encoded by 1169664.3.92_56.peg.
- M2 Glucuronide + Water => D-glucuronate + Gemfibrozil M2 (Benzyl Alcohol Metabolite) + proton in the cytosol. M2 Glucuronide beta-glucuronidase, encoded by 1169664.3.92_56.peg.
- M1 Glucuronide + Water => D-glucuronate + Gemfibrozil M1 (4-Ring Hydroxylated Metabolite) + proton in the cytosol. M1 Glucuronide beta-glucuronidase, encoded by 1169664.3.92_56.peg.
- glucuronide-thiomethyl-acetaminophen conjugate + Water => D-glucuronate + thiomethyl-conjugate-acetaminophen in the cytosol. glucuronide-thiomethyl-acetaminophen conjugate beta-glucuronidase, encoded by 1169664.3.92_56.peg.
- ATP [cytosol] + Water [cytosol] + potassium [periplasm] => ADP [cytosol] + proton [periplasm] + potassium [cytosol] + hydrogenphosphate [cytosol]. H+/K+ Gastric/Non-Gastric P-ATPase And ABC ATPase, periplasmatic (EC 3.6.3.10, 3.6.3.12), no gene assigned.
- Water + Hesperetin 3,7-Diglucuronide => D-glucuronate + Hesperetin 7-O-Glucuronide (Aglycone Of Hesperidin) in the cytosol. Hesperetin 3 7-Diglucuronide beta-glucuronidase, encoded by 1169664.3.92_56.peg.
- Water + Hesperetin 7-O-Glucuronide (Aglycone Of Hesperidin) => D-glucuronate + Hesperetin in the cytosol. Hesperetin 7-O-Glucuronide (Aglycone Of Hesperidin) beta-glucuronidase, encoded by 1169664.3.92_56.peg.
- Water + Hesperetin 3,7-Diglucuronide => D-glucuronate + Hesperetin 3-O-Glucuronide (Aglycone Of Hesperidin) in the cytosol. Hesperetin 3 7-Diglucuronide beta-glucuronidase, encoded by 1169664.3.92_56.peg.
- Water + Hesperetin 3-O-Glucuronide (Aglycone Of Hesperidin) => D-glucuronate + Hesperetin in the cytosol. Hesperetin 3-O-Glucuronide (Aglycone Of Hesperidin) beta-glucuronidase, encoded by 1169664.3.92_56.peg.
- Water + Hesperetin 3-O-Glucuronide 7-Sulfate => D-glucuronate + proton + Hesperetin 7-O-Sulfate in the cytosol. Hesperetin 3-O-Glucuronide 7-Sulfate beta-glucuronidase, encoded by 1169664.3.92_56.peg.
- Water + Hesperetin 7-O-Glucuronide 3-Sulfate => D-glucuronate + proton + Hesperetin 3-O-Sulfate in the cytosol. Hesperetin 7-O-Glucuronide 3-Sulfate beta-glucuronidase, encoded by 1169664.3.92_56.peg.
- Water + ibuprofen acyl glucuronide => D-glucuronate + proton + ibuprofen-S in the cytosol. ibuprofen acyl glucuronide beta-glucuronidase, encoded by 1169664.3.92_56.peg.
- Water + Indomethacin Glucuronide => D-glucuronate + proton + Indomethacin in the cytosol. Indomethacin Glucuronide beta-glucuronidase, encoded by 1169664.3.92_56.peg.
- Water + Indanyl Glucuronide M1 => D-glucuronate + proton + Indinavir in the cytosol. Indanyl Glucuronide M1 beta-glucuronidase, encoded by 1169664.3.92_56.peg.
- Acetyl-CoA + Isoniazid <=> N-Acetylisoniazid + Coenzyme A in the cytosol. 5-aminosalicylic acid acetylation, encoded by 1169664.3.4344_48.peg.
- Water + Isosorbide 5-Mononitrate 2-Beta-D-Glucuronide => D-glucuronate + Isosorbide 5-Mononitrate in the cytosol. Isosorbide 5-Mononitrate 2-Beta-D-Glucuronide beta-glucuronidase, encoded by 1169664.3.92_56.peg.
- Water + Ketoprofen Glucuronide => D-glucuronate + proton + Ketoprofen (2-(3-Benzoylphenyl)Propionic Acid) in the cytosol. Ketoprofen Glucuronide beta-glucuronidase, encoded by 1169664.3.92_56.peg.
- Water + Losartan-N1-glucuronide => D-glucuronate + proton + Losartan in the cytosol. Losartan-N1-glucuronide beta-glucuronidase, encoded by 1169664.3.92_56.peg.
- Water + Losartan-M4 (glucuronide derivative) => D-glucuronate + proton + Losartan-E3174/ losartan-M6 in the cytosol. Losartan-M4 (glucuronide derivative) beta-glucuronidase, encoded by 1169664.3.92_56.peg.
- Water + Losartan-N2-glucuronide / Losartan-M7 => D-glucuronate + proton + Losartan in the cytosol. Losartan-N2-glucuronide / Losartan-M7 beta-glucuronidase, encoded by 1169664.3.92_56.peg.
- Water + Midazolam-Glucuronide => D-glucuronate + proton + Midazolam in the cytosol. Midazolam-glucuronide beta-glucuronidase, encoded by 1169664.3.92_56.peg.
- Water + Midazolam Glucuronide => D-glucuronate + Midazolam in the cytosol. Midazolam Glucuronide beta-glucuronidase, encoded by 1169664.3.92_56.peg.
- Water + Misonidazole Glucuronide => D-glucuronate + Misonidazole in the cytosol. Misonidazole Glucuronide beta-glucuronidase, encoded by 1169664.3.92_56.peg.
- Water + Morphine 3-Glucuronide => D-glucuronate + proton + Morphine in the cytosol. Morphine 3-Glucuronide beta-glucuronidase, encoded by 1169664.3.92_56.peg.
- Water + Morphine 6-Glucuronide => D-glucuronate + proton + Morphine in the cytosol. Morphine 6-Glucuronide beta-glucuronidase, encoded by 1169664.3.92_56.peg.
- Water + Metronidazole Beta-D-Glucuronide => D-glucuronate + Metronidazole in the cytosol. Metronidazole Beta-D-Glucuronide beta-glucuronidase, encoded by 1169664.3.92_56.peg.
- Water + Nisoldipine (M5) Glucuronide => D-glucuronate + proton + Nisoldipine (M5) in the cytosol. Nisoldipine (M5) Glucuronide beta-glucuronidase, encoded by 1169664.3.92_56.peg.
- Water + proton + Norverapamil Glucuronide => D-glucuronate + Norverapamil in the cytosol. Norverapamil Glucuronide beta-glucuronidase, encoded by 1169664.3.92_56.peg.
- Norverapamil [cytosol] => Norverapamil [periplasm]. beta-glucuronidase reaction product export Norverapamil, periplasmatic, no gene assigned.
- 3 proton [periplasm] + 3 Nicotinamide adenine dinucleotide phosphate - reduced [cytosol] + Nitrazepam, Benzalin, Neozepam [periplasm] <=> 7-Amino Nitrozepam [periplasm] + 2 Water [periplasm] + 3 Nicotinamide adenine dinucleotide phosphate [cytosol]. Nitrazepam Microbiota nitroreduction, periplasmatic, no gene assigned.
- N-Hydroxylated Phenacetin Glucuronide + Water => N-Hydroxylated Phenacetin + D-glucuronate in the cytosol. N-Hydroxylated Phenacetin Glucuronide beta-glucuronidase, encoded by 1169664.3.92_56.peg.
- Water + O-Desmethylepigalantamine Glucuronide => D-glucuronate + O-Desmethylepigalantamine in the cytosol. O-Desmethylepigalantamine Glucuronide beta-glucuronidase, encoded by 1169664.3.92_56.peg.
- Water + O-Desmethylgalantamine Glucuronide => D-glucuronate + O-Desmethylgalantamine in the cytosol. O-Desmethylgalantamine Glucuronide beta-glucuronidase, encoded by 1169664.3.92_56.peg.
- Water + Etravarine Monohydroxylated Glucuronide (M7) => D-glucuronate + proton + Etravarine Monohydroxylated (M1, M2, M3) in the cytosol. Etravarine Monohydroxylated Glucuronide (M7) beta-glucuronidase, encoded by 1169664.3.92_56.peg.
- Water + Phenobarbital O-Glucuronide => D-glucuronate + P-Hydroxyphenobarbital in the cytosol. Phenobarbital O-Glucuronide beta-glucuronidase, encoded by 1169664.3.92_56.peg.
- Water + 3-(3-Hydroxyphenyl)Propionate Glucuronide => D-glucuronate + p-hydroxyphenylpropionic acid in the cytosol. 3-(3-Hydroxyphenyl)Propionate Glucuronide beta-glucuronidase, encoded by 1169664.3.92_56.peg.
- Water + Phenacetin Glucuronide => N-Hydroxylated Phenacetin + D-glucuronate in the cytosol. Phenacetin Glucuronide beta-glucuronidase, encoded by 1169664.3.92_56.peg.
- Water + Probenecid Acyl Beta-D-Glucuronide => D-glucuronate + proton + Probenecid in the cytosol. Probenecid Acyl Beta-D-Glucuronide beta-glucuronidase, encoded by 1169664.3.92_56.peg.
- Water + Prontosil Glucuronide => D-glucuronate + Prontosil in the cytosol. Prontosil Glucuronide beta-glucuronidase, encoded by 1169664.3.92_56.peg.
- Water + Propranolol Glucuronide => D-glucuronate + Propranolol in the cytosol. Propranolol Glucuronide beta-glucuronidase, encoded by 1169664.3.92_56.peg.
- Water + Paroxetine Mii Glucuronide => D-glucuronate + proton + Paroxetine Mii in the cytosol. Paroxetine Mii Glucuronide beta-glucuronidase, encoded by 1169664.3.92_56.peg.
- Water + Paroxetine Mi Glucuronide => D-glucuronate + proton + Paroxetine Mi in the cytosol. Paroxetine Mi Glucuronide beta-glucuronidase, encoded by 1169664.3.92_56.peg.
- 2 Water + pitavastatin-glucuronide => 2 D-glucuronate + 2 proton + pitavastatin in the cytosol. pitavastatin-glucuronide beta-glucuronidase, encoded by 1169664.3.92_56.peg.
- Water + pravastatin glucuronide => D-glucuronate + pravastatin in the cytosol. pravastatin glucuronide beta-glucuronidase, encoded by 1169664.3.92_56.peg.
- Water + Lactam N-Glucuronide Of R406 => D-glucuronate + proton + R406 in the cytosol. Lactam N-Glucuronide Of R406 beta-glucuronidase, encoded by 1169664.3.92_56.peg.
- Water + Glucuronide R529 => D-glucuronate + proton + R529 in the cytosol. Glucuronide R529 beta-glucuronidase, encoded by 1169664.3.92_56.peg.
- Water + regorafenib-N-ß-glucuronide => D-glucuronate + proton + Regorafenib in the cytosol. Regorafenib-glucuronide beta-glucuronidase, encoded by 1169664.3.92_56.peg.
- Water + Repaglinide Acyl-Beta-D-Glucuronide => D-glucuronate + proton + Repaglinide in the cytosol. Repaglinide Acyl-Beta-D-Glucuronide beta-glucuronidase, encoded by 1169664.3.92_56.peg.
- Water + SKF 104557 Carbamyl Glucuronide => Carbon dioxide + D-glucuronate + proton + SKF 104557 (N-Despropyl Ropinirole) in the cytosol. SKF 104557 Carbamyl Glucuronide beta-glucuronidase, encoded by 1169664.3.92_56.peg.
- Water + SKF 96990 Glucuronide => D-glucuronate + SKF 96990 in the cytosol. SKF 96990 Glucuronide beta-glucuronidase, encoded by 1169664.3.92_56.peg.
- Water + SKF 89124 Glucuronide => D-glucuronate + Hydroxy Ropinirole in the cytosol. SKF 89124 Glucuronide beta-glucuronidase, encoded by 1169664.3.92_56.peg.
- 2 Water + rosuvastatin-glucuronide => 2 D-glucuronate + 2 proton + rosuvastatin in the cytosol. rosuvastatin-glucuronide beta-glucuronidase, encoded by 1169664.3.92_56.peg.
- R-6-Hydroxywarfarin Glucuronate + Water => R-6-Hydroxywarfarin + D-glucuronate + 2 proton in the cytosol. R-6-Hydroxywarfarin Glucuronate beta-glucuronidase, encoded by 1169664.3.92_56.peg.
- R-7-Hydroxy Warfarin Glucuronate + Water => R-7-Hydroxywarfarin + D-glucuronate + 2 proton in the cytosol. R-7-Hydroxy Warfarin Glucuronate beta-glucuronidase, encoded by 1169664.3.92_56.peg.
- R-8-Hydroxywarfarin Glucuronate + Water => R-8-Hydroxywarfarin + D-glucuronate + 2 proton in the cytosol. R-8-Hydroxywarfarin Glucuronate beta-glucuronidase, encoded by 1169664.3.92_56.peg.
- Water + SCH 488128 => Ezetimibe + D-glucuronate in the cytosol. SCH 488128 beta-glucuronidase, encoded by 1169664.3.92_56.peg.
- Water + SCH 57871 Glucuronide => D-glucuronate + SCH 57871 in the cytosol. SCH 57871 Glucuronide beta-glucuronidase, encoded by 1169664.3.92_56.peg.
- 2-Demethylmenaquinol 8 [cytosol] + selenate [periplasm] => 2-Demethylmenaquinone 8 [cytosol] + Water [periplasm] + selenite [periplasm]. Selenate reductase (2-demethylmenaquinone), periplasmatic, no gene assigned.
- Menaquinol 8 [cytosol] + selenate [periplasm] => Water [periplasm] + Menaquinone 8 [cytosol] + selenite [periplasm]. Selenate reductase (Menaquinol), periplasmatic, no gene assigned.
- Water + Nw 1689 Acyl Glucuronide => D-glucuronate + proton + Nw 1689 (N-Dealkylated Safinamide) in the cytosol. Nw 1689 Acyl Glucuronide beta-glucuronidase, encoded by 1169664.3.92_56.peg.
- Water + Sulfathiazole Glucuronide => D-glucuronate + Sulfathiazole in the cytosol. Sulfathiazole Glucuronide beta-glucuronidase, encoded by 1169664.3.92_56.peg.
- Water + simvastatin-acyl-glucuronide => D-glucuronate + proton + simvastatin dihydroxy acid form in the cytosol. simvastatin-acyl-glucuronide beta-glucuronidase, encoded by 1169664.3.92_56.peg.
- Water + 2-Sulfamoylacetylphenol Glucuronide => D-glucuronate + proton + 2-Sulfamoylacetylphenol in the cytosol. 2-Sulfamoylacetylphenol Glucuronide beta-glucuronidase, encoded by 1169664.3.92_56.peg.
- Water + SN38 glucuronide => D-glucuronate + proton + SN-38 in the cytosol. SN38 glucuronide beta-glucuronidase, encoded by 1169664.3.92_56.peg.
- Water + Sulfinpyrazone Glucuronide => D-glucuronate + Sulfinpyrazone in the cytosol. Sulfinpyrazone Glucuronide beta-glucuronidase, encoded by 1169664.3.92_56.peg.
- Water + Sulfinpyrazone Sulfone Glucuronide => D-glucuronate + Sulfinpyrazone Sulfone in the cytosol. Sulfinpyrazone Sulfone Glucuronide beta-glucuronidase, encoded by 1169664.3.92_56.peg.
- Water + Sitagliptin M3 (Ether Glucuronide Conjugate Of A Hydroxylated Derivative) => D-glucuronate + Sitagliptin in the cytosol. Sitagliptin M3 (Ether Glucuronide Conjugate Of A Hydroxylated Derivative) beta-glucuronidase, encoded by 1169664.3.92_56.peg.
- Water + proton + Sitagliptin M4 (N-Carbomyl Glucuronide Conjugate) => Carbon dioxide + D-glucuronate + Sitagliptin in the cytosol. Sitagliptin M4 (N-Carbomyl Glucuronide Conjugate) beta-glucuronidase, encoded by 1169664.3.92_56.peg.
- S-4-Hydroxywarfarin Glucuronate + Water => S-4-Hydroxywarfarin + D-glucuronate + 2 proton in the cytosol. S-4-Hydroxywarfarin Glucuronate beta-glucuronidase, encoded by 1169664.3.92_56.peg.
- S-6-Hydroxywarfarin Glucuronate + Water => S-6-Hydroxywarfarin + D-glucuronate + 2 proton in the cytosol. S-6-Hydroxywarfarin Glucuronate beta-glucuronidase, encoded by 1169664.3.92_56.peg.
- Water + N-(2-Methyl-3-Chlorophenyl)-Anthranilic Acid => D-glucuronate + proton + Tolfenamic Acid in the cytosol. N-(2-Methyl-3-Chlorophenyl)-Anthranilic Acid beta-glucuronidase, encoded by 1169664.3.92_56.peg.
- Water + Troglitazone Glucuronide => D-glucuronate + Troglitazone in the cytosol. Troglitazone Glucuronide beta-glucuronidase, encoded by 1169664.3.92_56.peg.
- 2 proton [periplasm] + Nicotinamide adenine dinucleotide - reduced [cytosol] + Nicotinamide adenine dinucleotide phosphate [cytosol] => 2 proton [cytosol] + Nicotinamide adenine dinucleotide [cytosol] + Nicotinamide adenine dinucleotide phosphate - reduced [cytosol]. NAD(P) transhydrogenase, periplasmatic (EC 1.6.1.1), no gene assigned.
- Water + N-(2-Hydroxymethyl-3-Chlorophenyl)-Anthranilic Acid => D-glucuronate + proton + Tolfenamic Acid 2 in the cytosol. N-(2-Hydroxymethyl-3-Chlorophenyl)-Anthranilic Acid beta-glucuronidase, encoded by 1169664.3.92_56.peg.
- Water + N-(2-Hydroxymethyl-3-Chloro-4-Hydroxyphenyl)-Anthranilic Acid => D-glucuronate + proton + Tolfenamic Acid 2A in the cytosol. N-(2-Hydroxymethyl-3-Chloro-4-Hydroxyphenyl)-Anthranilic Acid beta-glucuronidase, encoded by 1169664.3.92_56.peg.
- Water + N-(2-Formyl-3-Chlorophenyl) Anthranilic Acid => D-glucuronate + proton + Tolfenamic Acid 3 in the cytosol. N-(2-Formyl-3-Chlorophenyl) Anthranilic Acid beta-glucuronidase, encoded by 1169664.3.92_56.peg.
- Water + Tolfenamic Acid M4A => D-glucuronate + proton + Tolfenamic Acid 1A in the cytosol. Tolfenamic Acid M4A beta-glucuronidase, encoded by 1169664.3.92_56.peg.
- Water + N-(2-Methyl-3- Chloro-4-Hydroxyphenyl)-Anthranilic Acid => D-glucuronate + proton + Tolfenamic Acid 1A in the cytosol. N-(2-Methyl-3- Chloro-4-Hydroxyphenyl)-Anthranilic Acid beta-glucuronidase, encoded by 1169664.3.92_56.peg.
- Water + Tolfenamic Acid M5A => D-glucuronate + Tolfenamic Acid 1B in the cytosol. Tolfenamic Acid M5A beta-glucuronidase, encoded by 1169664.3.92_56.peg.
- Water + Tolfenamic Acid M5B => D-glucuronate + N-(2-Methyl-3-Chloro-5-Hydroxyphenyl)-Anthranilic Acid in the cytosol. Tolfenamic Acid M5B beta-glucuronidase, encoded by 1169664.3.92_56.peg.
- Water + N-(2-Methyl-3-Chloro-5-Hydroxyphenyl)-Anthranilic Acid => D-glucuronate + proton + Tolfenamic Acid 1B in the cytosol. N-(2-Methyl-3-Chloro-5-Hydroxyphenyl)-Anthranilic Acid beta-glucuronidase, encoded by 1169664.3.92_56.peg.
- Water + N-(2-Carboxy-3-Chlorophenyl)-Anthranilic Acid => D-glucuronate + proton + Tolfenamic Acid 4 in the cytosol. N-(2-Carboxy-3-Chlorophenyl)-Anthranilic Acid beta-glucuronidase, encoded by 1169664.3.92_56.peg.
- Water + N-(2-Methyl-3-Chloro-4-Metoxyphenyl)-Anthranilic Acid => D-glucuronate + proton + Tolfenamic Acid 1X in the cytosol. N-(2-Methyl-3-Chloro-4-Metoxyphenyl)-Anthranilic Acid beta-glucuronidase, encoded by 1169664.3.92_56.peg.
- Water + Telmisartan Glucuronide => D-glucuronate + proton + Telmisartan in the cytosol. Telmisartan Glucuronide beta-glucuronidase, encoded by 1169664.3.92_56.peg.
- Water + Tolcapone N-Acetyl Amino Glucuronide => D-glucuronate + Tolcapone N-Acetyl Amino Metabolite in the cytosol. Tolcapone N-Acetyl Amino Glucuronide beta-glucuronidase, encoded by 1169664.3.92_56.peg.
- Water + Tolcapone Amine Glucuronide => D-glucuronate + Tolcapone Amine Derivative in the cytosol. Tolcapone Amine Glucuronide beta-glucuronidase, encoded by 1169664.3.92_56.peg.
- Water + Tolcapone 3-Beta-D-Glucuronide => D-glucuronate + Tolcapone in the cytosol. Tolcapone 3-Beta-D-Glucuronide beta-glucuronidase, encoded by 1169664.3.92_56.peg.
- Water + Tempol 1-O-Glucuronide And 4-O-Glucoside => D-glucuronate + proton + Tempol 4-O-Glucoside in the cytosol. Tempol 1-O-Glucuronide And 4-O-Glucoside beta-glucuronidase, encoded by 1169664.3.92_56.peg.
- Water + Tempol 4-O-Glucuronide => D-glucuronate + proton + Tempol Hydroxylamine in the cytosol. Tempol 4-O-Glucuronide beta-glucuronidase, encoded by 1169664.3.92_56.peg.
- Water + thiomethyl-sulphoxide-acetaminophen-glucuronide => D-glucuronate + thiomethyl-sulphoxide-conjugate-acetaminophen in the cytosol. thiomethyl-sulphoxide-acetaminophen-glucuronide beta-glucuronidase, encoded by 1169664.3.92_56.peg.
- 2 S-Adenosyl-L-homocysteine + Eltrombopag M3 (Glucuronide Conjugate) + 4 proton + 2 Nicotinamide adenine dinucleotide - reduced => 2 S-Adenosyl-L-methionine + D-glucuronate + 2 Nicotinamide adenine dinucleotide + Sb-611855 (Intermediate Of M3) in the cytosol. Eltrombopag M3 (Glucuronide Conjugate) beta-glucuronidase, encoded by 1169664.3.92_56.peg.
- S-Adenosyl-L-methionine + glucuronide-conjugate of 3-methoxy-acetaminophen + Water => 3-methoxy-acetaminophen + S-Adenosyl-L-homocysteine + D-glucuronate + proton in the cytosol. glucuronide-conjugate of 3-methoxy-acetaminophen beta-glucuronidase, encoded by 1169664.3.92_56.peg.

Genes: 1169664.3.92_56.peg, 1169664.3.1919_36.peg, 1169664.3.4344_48.peg, 1169664.3.2245.peg

Subsystem: Drug metabolism